One subsystem of Lactobacillus acetotolerans DSM 20749 = JCM 3825 (Tjmoutinho/Lactobacillus), a genome-scale metabolic model of Lactobacillus acetotolerans DSM 20749 = JCM 3825: 4 reactions and 4 genes.
The model file names no subsystems; reactions are grouped by the subsystem or pathway that their identifiers have in BiGG, VMH, KEGG or MetaCyc, so a group may be only a fragment of its pathway.

1. rxn04779, EC 3.5.4.-
   H2O + H+ + Cyromazine <=> NH3 + N-Cyclopropylammeline  (cytosol)
   Genes: 1423714_._3_._peg_._2440

2. rxn04780, EC 3.5.4.-
   H2O + H+ + N-Cyclopropylammeline <=> NH3 + N-Cyclopropylammelide  (cytosol)
   Genes: 1423714_._3_._peg_._2440

3. rxn04781, EC 3.5.4.-
   H2O + H+ + N-Cyclopropylammelide <=> Cyanuric acid + Cyclopropylamine  (cytosol)
   Genes: 1423714_._3_._peg_._2440

4. biuret amidohydrolase, EC 3.5.1.84
   H2O + Biuret <=> NH3 + Allophanate  (cytosol)
   Genes: 1423714_._3_._peg_._247 or 1423714_._3_._peg_._248 or 1423714_._3_._peg_._2610

Genes: 1423714_._3_._peg_._2440, 1423714_._3_._peg_._247, 1423714_._3_._peg_._248, 1423714_._3_._peg_._2610

Subsystem: Atrazine degradation